SRR9205930.asm1 (Gibbons-Lab/2021_microbiome_course_data): Cell Envelope Biosynthesis
Organism: an organism or community that the file does not name
45 reactions and 28 genes.
The model file names no subsystems; reactions are grouped by the subsystem or pathway that their identifiers have in BiGG, VMH, KEGG or MetaCyc, so a group may be only a fragment of its pathway.

1. 3-hydroxyacyl-[acyl-carrier-protein] dehydratase (n-C8:0) (3HAD80), EC 2.3.1.-, 2.3.1.85, 2.3.1.86, 4.2.1.58, 4.2.1.59, 4.2.1.61
   (R)-3-Hydroxyoctanoyl-[acyl-carrier protein] → H2O + Trans-Oct-2-enoyl-[acyl-carrier protein]  (cytosol)
   Genes: k141_28_10

2. Enoyl-[acyl-carrier-protein] reductase (NADH) (n-C8:0) (EAR80x), EC 2.3.1.-
   H+ + NADH + Trans-Oct-2-enoyl-[acyl-carrier protein] → NAD+ + Octanoyl-ACP (n-C8:0ACP)  (cytosol)
   Genes: k141_12_20

3. Fatty-acyl-ACP hydrolase (FA80ACPHi), EC 3.1.2.21
   H2O + Octanoyl-ACP (n-C8:0ACP) → Acyl carrier protein + H+ + Octanoate (n-C8:0)  (cytosol)

4. Acyl-[acyl-carrier-protein] synthetase  (n-C14:1) (AACPS2), EC 6.2.1.20
   Acyl carrier protein + ATP + Tetradecenoate (n-C14:1) → AMP + Diphosphate + Cis-tetradec-7-enoyl-[acyl-carrier protein] (n-C14:1)  (cytosol)
   Genes: k141_53_32 or k141_7_9

5. Acyl-[acyl-carrier-protein] synthetase  (n-C16:1) (AACPS4)
   Acyl carrier protein + ATP + Hexadecenoate (n-C16:1) → AMP + Cis-hexadec-9-enoyl-[acyl-carrier protein] (n-C16:1) + Diphosphate  (cytosol)
   Genes: k141_53_32 or k141_7_9

6. Acyl-[acyl-carrier-protein] synthetase  (n-C12:0) (AACPS7), EC 6.2.1.
   Acyl carrier protein + ATP + Dodecanoate (n-C12:0) → AMP + Dodecanoyl-ACP (n-C12:0ACP) + Diphosphate  (cytosol)
   Genes: k141_53_32 or k141_7_9

7. Acyl-[acyl-carrier-protein] synthetase  (n-C8:0) (AACPS9), EC 6.2.1.
   Acyl carrier protein + ATP + Octanoate (n-C8:0) → AMP + Octanoyl-ACP (n-C8:0ACP) + Diphosphate  (cytosol)
   Genes: k141_53_32 or k141_7_9

8. D-alanine-D-alanine ligase (reversible) (ALAALAr), EC 6.3.2.4
   2 D-Alanine + ATP ⇌ ADP + D-Alanyl-D-alanine + H+ + Phosphate  (cytosol)
   Genes: k141_41_149 or k141_60_163

9. UDP-N-acetylmuramoyl-L-alanyl-D-glutamyl-meso-2,6-diaminopimeloyl-D-alanyl-D-alanine synthetase (UGMDDS), EC 6.3.2.10
   D-Alanyl-D-alanine + ATP + UDP-N-acetylmuramoyl-L-alanyl-D-gamma-glutamyl-meso-2,6-diaminopimelate → ADP + H+ + Phosphate + UDP-N-acetylmuramoyl-L-alanyl-D-glutamyl-meso-2,6-diaminopimeloyl-D-alanyl-D-alanine  (cytosol)
   Genes: k141_9_16

10. Phospho-N-acetylmuramoyl-pentapeptide-transferase (meso-2,6-diaminopimelate) (PAPPT3), EC 2.7.8.13
   Undecaprenyl phosphate + UDP-N-acetylmuramoyl-L-alanyl-D-glutamyl-meso-2,6-diaminopimeloyl-D-alanyl-D-alanine → Undecaprenyl-diphospho-N-acetylmuramoyl-L-alanyl-D-glutamyl-meso-2,6-diaminopimeloyl-D-alanyl-D-alanine + UMP  (cytosol)
   Genes: k141_29_131

11. UDP-N-acetylglucosamine-N-acetylmuramyl-(pentapeptide)pyrophosphoryl-undecaprenol N-acetylglucosamine transferase (UAGPT3), EC 2.4.1.227
   UDP-N-acetyl-D-glucosamine + Undecaprenyl-diphospho-N-acetylmuramoyl-L-alanyl-D-glutamyl-meso-2,6-diaminopimeloyl-D-alanyl-D-alanine → H+ + Undecaprenyl-diphospho-N-acetylmuramoyl-(N-acetylglucosamine)-L-ala-D-glu-meso-2,6-diaminopimeloyl-D-ala-D-ala + UDP  (cytosol)
   Genes: k141_41_89

12. Fatty-acid-CoA ligase (decanoate transport via vectoral Co-A coupling) (FACOAL100t2pp)
   ATP [cytosol] + CoA [cytosol] + Decanoate (n-C10:0) [periplasm] + H+ [periplasm] → AMP [cytosol] + Decanoyl-CoA (n-C10:0CoA) [cytosol] + H+ [cytosol] + Diphosphate [cytosol]
   Genes: k141_21_173 or k141_53_32 or k141_60_73 or k141_62_28

13. Fatty-acid-CoA thioesterase (decanoate) (FACOAE100), EC 3.1.2.2
   Decanoyl-CoA (n-C10:0CoA) + H2O → CoA + Decanoate (n-C10:0) + H+  (cytosol)

14. Fatty-acid-CoA ligase (dodecanoate transport via vectoral Co-A coupling) (FACOAL120t2pp)
   ATP [cytosol] + CoA [cytosol] + Dodecanoate (n-C12:0) [periplasm] + H+ [periplasm] → AMP [cytosol] + Dodecanoyl-CoA (n-C12:0CoA) [cytosol] + H+ [cytosol] + Diphosphate [cytosol]
   Genes: k141_21_173 or k141_53_32 or k141_60_73 or k141_62_28

15. Fatty-acid-CoA thioesterase (dodecanoate) (FACOAE120), EC 3.1.2.2
   Dodecanoyl-CoA (n-C12:0CoA) + H2O → CoA + Dodecanoate (n-C12:0) + H+  (cytosol)

16. Fatty-acid-CoA ligase (tetradecanoate transport via vectoral Co-A coupling) (FACOAL140t2pp)
   ATP [cytosol] + CoA [cytosol] + H+ [periplasm] + Tetradecanoate (n-C14:0) [periplasm] → AMP [cytosol] + H+ [cytosol] + Diphosphate [cytosol] + Tetradecanoyl-CoA (n-C14:0CoA) [cytosol]
   Genes: k141_21_173 or k141_53_32 or k141_60_73 or k141_62_28

17. Fatty-acid-CoA thioesterase (tetradecanoate) (FACOAE140), EC 3.1.2.2
   H2O + Tetradecanoyl-CoA (n-C14:0CoA) → CoA + H+ + Tetradecanoate (n-C14:0)  (cytosol)

18. Fatty-acid-CoA ligase (tetradecenoate transport via vectoral Co-A coupling) (FACOAL141t2pp)
   ATP [cytosol] + CoA [cytosol] + H+ [periplasm] + Tetradecenoate (n-C14:1) [periplasm] → AMP [cytosol] + H+ [cytosol] + Diphosphate [cytosol] + Tetradecenoyl-CoA (n-C14:1CoA) [cytosol]
   Genes: k141_21_173 or k141_53_32 or k141_60_73 or k141_62_28

19. Fatty-acid-CoA thioesterase (tetradecenoate) (FACOAE141)
   H2O + Tetradecenoyl-CoA (n-C14:1CoA) → CoA + H+ + Tetradecenoate (n-C14:1)  (cytosol)

20. Fatty-acid-CoA ligase (hexadecanoate transport via vectoral Co-A coupling) (FACOAL160t2pp)
   ATP [cytosol] + CoA [cytosol] + H+ [periplasm] + Hexadecanoate (n-C16:0) [periplasm] → AMP [cytosol] + H+ [cytosol] + Palmitoyl-CoA (n-C16:0CoA) [cytosol] + Diphosphate [cytosol]
   Genes: k141_21_173 or k141_53_32 or k141_60_73 or k141_62_28

21. Fatty-acid-CoA thioesterase (hexadecanoate) (FACOAE160), EC 3.1.2.2, 3.1.2.22
   H2O + Palmitoyl-CoA (n-C16:0CoA) → CoA + H+ + Hexadecanoate (n-C16:0)  (cytosol)

22. Fatty-acid-CoA ligase (hexadecenoate transport via vectoral Co-A coupling) (FACOAL161t2pp)
   ATP [cytosol] + CoA [cytosol] + H+ [periplasm] + Hexadecenoate (n-C16:1) [periplasm] → AMP [cytosol] + H+ [cytosol] + Hexadecenoyl-CoA (n-C16:1CoA) [cytosol] + Diphosphate [cytosol]
   Genes: k141_21_173 or k141_53_32 or k141_60_73 or k141_62_28

23. Fatty-acid-CoA thioesterase (hexadecenoate) (FACOAE161)
   H2O + Hexadecenoyl-CoA (n-C16:1CoA) → CoA + H+ + Hexadecenoate (n-C16:1)  (cytosol)

24. Fatty-acid-CoA ligase (octadecanoate transport via vectoral Co-A coupling) (FACOAL180t2pp)
   ATP [cytosol] + CoA [cytosol] + H+ [periplasm] + Octadecanoate (n-C18:0) [periplasm] → AMP [cytosol] + H+ [cytosol] + Diphosphate [cytosol] + Stearoyl-CoA (n-C18:0CoA) [cytosol]
   Genes: k141_21_173 or k141_53_32 or k141_60_73 or k141_62_28

25. Fatty-acid-CoA thioesterase (octadecanoate) (FACOAE180), EC 3.1.2.2
   H2O + Stearoyl-CoA (n-C18:0CoA) → CoA + H+ + Octadecanoate (n-C18:0)  (cytosol)

26. Fatty-acid-CoA ligase (octadecenoate transport via vectoral Co-A coupling) (FACOAL181t2pp)
   ATP [cytosol] + CoA [cytosol] + H+ [periplasm] + Octadecenoate (n-C18:1) [periplasm] → AMP [cytosol] + H+ [cytosol] + Octadecenoyl-CoA (n-C18:1CoA) [cytosol] + Diphosphate [cytosol]
   Genes: k141_21_173 or k141_53_32 or k141_60_73 or k141_62_28

27. Fatty-acid-CoA thioesterase (octadecenoate) (FACOAE181)
   H2O + Octadecenoyl-CoA (n-C18:1CoA) → CoA + H+ + Octadecenoate (n-C18:1)  (cytosol)

28. Fatty-acid-CoA ligase (hexanoate transport via vectoral Co-A coupling) (FACOAL60t2pp)
   ATP [cytosol] + CoA [cytosol] + H+ [periplasm] + Hexanoate (n-C6:0) [periplasm] → AMP [cytosol] + H+ [cytosol] + Hexanoyl-CoA (n-C6:0CoA) [cytosol] + Diphosphate [cytosol]
   Genes: k141_21_173 or k141_53_32 or k141_60_73 or k141_62_28

29. Fatty-acid-CoA thioesterase (hexanoate) (FACOAE60)
   H2O + Hexanoyl-CoA (n-C6:0CoA) → CoA + H+ + Hexanoate (n-C6:0)  (cytosol)

30. Fatty-acid-CoA ligase (octanoate transport via vectoral Co-A coupling) (FACOAL80t2pp)
   ATP [cytosol] + CoA [cytosol] + H+ [periplasm] + Octanoate (n-C8:0) [periplasm] → AMP [cytosol] + H+ [cytosol] + Octanoyl-CoA (n-C8:0CoA) [cytosol] + Diphosphate [cytosol]
   Genes: k141_21_173 or k141_53_32 or k141_60_73 or k141_62_28

31. Glucosamine-1-phosphate N-acetyltransferase (G1PACT), EC 2.3.1.157, 2.3.1.4
   Acetyl-CoA + D-Glucosamine 1-phosphate → N-Acetyl-D-glucosamine 1-phosphate + CoA + H+  (cytosol)
   Genes: k141_38_7

32. UDP-N-acetylglucosamine diphosphorylase (UAGDP), EC 2.7.7.23
   N-Acetyl-D-glucosamine 1-phosphate + H+ + UTP → Diphosphate + UDP-N-acetyl-D-glucosamine  (cytosol)
   Genes: k141_38_7

33. UDP-N-acetylglucosamine 1-carboxyvinyltransferase (UAGCVT), EC 2.5.1.7
   Phosphoenolpyruvate + UDP-N-acetyl-D-glucosamine → Phosphate + UDP-N-acetyl-3-O-(1-carboxyvinyl)-D-glucosamine  (cytosol)
   Genes: k141_42_99

34. UDP-N-acetylenolpyruvoylglucosamine reductase (UAPGR), EC 1.3.1.98
   H+ + NADPH + UDP-N-acetyl-3-O-(1-carboxyvinyl)-D-glucosamine → NADP+ + UDP-N-acetylmuramate  (cytosol)
   Genes: k141_24_128

35. UDP-N-acetylmuramoyl-L-alanine synthetase (UAMAS), EC 6.3.2.8
   L-Alanine + ATP + UDP-N-acetylmuramate → ADP + H+ + Phosphate + UDP-N-acetylmuramoyl-L-alanine  (cytosol)
   Genes: k141_41_90

36. UDP-N-acetylmuramoyl-L-alanyl-D-glutamate synthetase (UAMAGS), EC 6.3.2.9
   ATP + D-Glutamate + UDP-N-acetylmuramoyl-L-alanine → ADP + H+ + Phosphate + UDP-N-acetylmuramoyl-L-alanyl-D-glutamate  (cytosol)
   Genes: k141_29_130

37. UDP-N-acetylmuramoyl-L-alanyl-D-glutamyl-meso-2,6-diaminopimelate synthetase (UAAGDS), EC 6.3.2.13
   Meso-2,6-Diaminoheptanedioate + ATP + UDP-N-acetylmuramoyl-L-alanyl-D-glutamate → ADP + H+ + Phosphate + UDP-N-acetylmuramoyl-L-alanyl-D-gamma-glutamyl-meso-2,6-diaminopimelate  (cytosol)
   Genes: k141_29_132

38. UTP-glucose-1-phosphate uridylyltransferase (irreversible) (GALUi), EC 2.7.7.64, 2.7.7.9
   D-Glucose 1-phosphate + H+ + UTP → Diphosphate + UDPglucose  (cytosol)
   Genes: k141_48_1

39. Glutamine-fructose-6-phosphate transaminase (GF6PTA), EC 2.6.1.16
   D-Fructose 6-phosphate + L-Glutamine → D-Glucosamine 6-phosphate + L-Glutamate  (cytosol)
   Genes: k141_60_18

40. Phosphoglucosamine mutase (PGAMT), EC 5.4.2.10
   D-Glucosamine 1-phosphate ⇌ D-Glucosamine 6-phosphate  (cytosol)
   Genes: k141_60_187 or k141_60_22

41. Glutamate racemase (GLUR), EC 5.1.1.3
   D-Glutamate ⇌ L-Glutamate  (cytosol)
   Genes: k141_38_173

42. Mannose-1-phosphate guanylyltransferase (GDP) (MAN1PT2), EC 2.7.7.22
   GDP + H+ + D-Mannose 1-phosphate → GDP-D-mannose + Phosphate  (cytosol)
   Genes: k141_48_1 or k141_9_14

43. Myo-inositol 1-phosphatase (MI1PP), EC 3.1.3.25
   H2O + 1D-myo-Inositol 1-phosphate → Myo-Inositol + Phosphate  (cytosol)
   Genes: k141_60_19 or k141_8_34

44. Undecaprenyl-diphosphatase (UDCPDP)
   H2O + Undecaprenyl diphosphate → H+ + Phosphate + Undecaprenyl phosphate  (cytosol)
   Genes: k141_41_104 or k141_41_209

45. Undecaprenyl-diphosphatase (periplasm) (UDCPDPex)
   H2O + Undecaprenyl diphosphate → H+ + Phosphate + Undecaprenyl phosphate  (extracellular space)
   Genes: k141_41_104

Genes: k141_28_10, k141_53_32, k141_7_9, k141_41_149, k141_60_163, k141_12_20, k141_21_173, k141_60_73, k141_62_28, k141_38_7, k141_48_1, k141_60_18, k141_38_173, k141_9_14, k141_60_19, k141_8_34, k141_29_131, k141_60_187, k141_60_22, k141_29_132, k141_42_99, k141_41_89, k141_29_130, k141_41_90, k141_24_128, k141_41_104, k141_41_209, k141_9_16